AGORA2 Streptococcus pneumoniae PNI0153: Purine synthesis
Organism: Streptococcus pneumoniae PNI0153
11 reactions and 10 genes.

- N6-(1,2-Dicarboxyethyl)-AMP <-> AMP + Fumarate in the cytosol. adenylsuccinate lyase (EC 4.3.2.2), encoded by PNI0153_RS11775.
- (S)-2-[5-Amino-1-(5-phospho-D-ribosyl)imidazole-4-carboxamido]succinate <-> 5-Amino-1-(5-Phospho-D-ribosyl)imidazole-4-carboxamide + Fumarate in the cytosol. adenylosuccinate lyase (EC 4.3.2.2), encoded by PNI0153_RS11775.
- 10-Formyltetrahydrofolate + 5-Amino-1-(5-Phospho-D-ribosyl)imidazole-4-carboxamide <-> 5-Formamido-1-(5-phospho-D-ribosyl)imidazole-4-carboxamide + 5,6,7,8-Tetrahydrofolate in the cytosol. Phosphoribosylaminoimidazolecarboxamide Formyltransferase (EC 2.1.2.3), encoded by 1159094.3.1761_12.peg.
- H2O + IMP <-> 5-Formamido-1-(5-phospho-D-ribosyl)imidazole-4-carboxamide in the cytosol. IMP Cyclohydrolase (EC 2.1.2.3, 3.5.4.10), encoded by 1159094.3.1761_12.peg.
- L-glutamine + H2O + 5-Phospho-alpha-D-ribose 1-diphosphate -> L-glutamate + Diphosphate + 5-Phospho-beta-D-ribosylamine in the cytosol. Glutamine Phosphoribosyldiphosphate Amidotransferase (EC 2.4.2.14), encoded by 1159094.3.1757.peg.
- ATP + Glycine + 5-Phospho-beta-D-ribosylamine -> ADP + N1-(5-Phospho-D-ribosyl)glycinamide + H+ + phosphate in the cytosol. phosphoribosylglycinamide synthetase (EC 6.3.4.13), encoded by 1159094.3.1762.peg.
- 10-Formyltetrahydrofolate + N1-(5-Phospho-D-ribosyl)glycinamide -> N2-Formyl-N1-(5-phospho-D-ribosyl)glycinamide + H+ + 5,6,7,8-Tetrahydrofolate in the cytosol. phosphoribosylglycinamide formyltransferase, irreversible (EC 2.1.2.2), encoded by 1159094.3.1759_3.peg.
- ATP + N2-Formyl-N1-(5-phospho-D-ribosyl)glycinamide + L-glutamine + H2O -> ADP + 2-(Formamido)-N1-(5-phospho-D-ribosyl)acetamidine + L-glutamate + H+ + phosphate in the cytosol. Phosphoribosylformylglycinamidine Synthase (EC 6.3.5.3), encoded by 1159094.3.1756_5_6.peg or 1159094.3.1756_5_6.peg.
- ATP + 2-(Formamido)-N1-(5-phospho-D-ribosyl)acetamidine -> ADP + 5-amino-1-(5-phospho-D-ribosyl)imidazole + 2 H+ + phosphate in the cytosol. phosphoribosylaminoimidazole synthase (EC 6.3.3.1), encoded by 1159094.3.1758_8.peg.
- 5-amino-1-(5-phospho-D-ribosyl)imidazole + ATP + Bicarbonate -> 5-amino-1-(5-phospho-D-ribosyl)imidazole-4-carboxylate + ADP + H+ + phosphate in the cytosol. Phosphoribosylaminoimidazole carboxylase (EC 4.1.1.21), encoded by 1159094.3.1764_22.peg or 1159094.3.1765_9.peg.
- 5-amino-1-(5-phospho-D-ribosyl)imidazole-4-carboxylate + L-aspartate + ATP -> (S)-2-[5-Amino-1-(5-phospho-D-ribosyl)imidazole-4-carboxamido]succinate + ADP + H+ + phosphate in the cytosol. phosphoribosylaminoimidazolesuccinocarboxamide synthase (EC 6.3.2.6), encoded by 1159094.3.1755_10.peg.